seed.pwy319 in an organism or community that the file does not name
Subsystem of Methanothermobacter_A_sp_ (MetabioinfomicsLab/Sanguineti_2025_code), a genome-scale metabolic model of an organism or community that the file does not name. It holds 8 reactions and 5 genes.

reaction | equation | compartment | EC | gene rule | PMID
5-aminolevulinate hydro-lyase (adding 5-aminolevulinate and cyclizing; porphobilinogen-forming) | 2 5-Aminolevulinate => H+ + 2 H2O + Porphobilinogen | cytosol | 4.2.1.24 | mca_mca_bin_63425_contig_160992_1362_2237 | -
(S)-4-Amino-5-oxopentanoate 4,5-aminomutase | 5-Aminolevulinate <=> L-Glutamate1-semialdehyde | cytosol | 5.4.3.8 | mca_mca_bin_63425_contig_48151_3661_4899 | -
S-Adenosyl-L-methionine:uroporphyrin-III C-methyltransferase | 2 S-Adenosyl-L-methionine + UroporphyrinogenIII <=> H+ + 2 S-Adenosyl-homocysteine + Precorrin 2 | cytosol | 2.1.1.107 | mca_mca_bin_63425_contig_92283_465_1157 | -
S-adenosyl-L-methionine:uroporphyrinogen-III C-methyltransferase | S-Adenosyl-L-methionine + UroporphyrinogenIII <=> H+ + S-Adenosyl-homocysteine + Precorrin 1 | cytosol | 2.1.1.107 | mca_mca_bin_63425_contig_92283_465_1157 | -
S-adenosyl-L-methionine:precorrin-1 C-methyltransferase | S-Adenosyl-L-methionine + Precorrin 1 <=> S-Adenosyl-homocysteine + Precorrin 2 | cytosol | 2.1.1.107 | mca_mca_bin_63425_contig_92283_465_1157 | -
Uroporphyrinogen-III carboxy-lyase | 4 H+ + UroporphyrinogenIII => 4 CO2 + CoproporphyrinogenIII | cytosol | 4.1.1.37 | mca_mca_bin_63425_contig_72423_3_1115 | -
Uroporphyrinogen I carboxy-lyase | 4 H+ + UroporphyrinogenI => 4 CO2 + CoproporphyrinogenI | cytosol | 4.1.1.37 | mca_mca_bin_63425_contig_72423_3_1115 | -
L-glutamate-semialdehyde: NADP+ oxidoreductase(L-glutamyl-tRNA(Glu)-forming) | H+ + NADPH + L-Glutamyl-tRNA-Glu => NADP + L-Glutamate1-semialdehyde + tRNA-Glu | cytosol | 1.2.1.70 | mca_mca_bin_63425_contig_159425_2574_1429 | -

Genes: mca_mca_bin_63425_contig_160992_1362_2237, mca_mca_bin_63425_contig_48151_3661_4899, mca_mca_bin_63425_contig_92283_465_1157, mca_mca_bin_63425_contig_72423_3_1115, mca_mca_bin_63425_contig_159425_2574_1429